Caulobacter_AP07_pacbio.gbk_genome_proteins_newids (pranjan77/syncom_tests): Aromatic Compound degradation
Organism: an organism or community that the file does not name
8 reactions and 3 genes.
The model file names no subsystems; reactions are grouped by the subsystem or pathway that their identifiers have in BiGG, VMH, KEGG or MetaCyc, so a group may be only a fragment of its pathway.

reaction | equation | compartment | EC | gene rule | PMID
Benzylsuccinate synthase | Fumarate + Toluene <=> Benzylsuccinate | cytosol | 4.1.99.11 | - | -
Benzylsuccinate CoA-transferase | Benzylsuccinate + Succinyl-CoA <=> Benzylsuccinyl-CoA + Succinate | cytosol | 2.8.3.15 | Caulobacter_AP07_pacbio_PROKKA_04082 | -
Benzylsuccinyl-CoA dehydrogenase | Benzylsuccinyl-CoA + FAD <=> FADH2 + E-Phenylitaconyl-CoA | cytosol | - | - | -
Phenylitaconyl-CoA hydratase | H2O + E-Phenylitaconyl-CoA <=> (Hydroxymethylphenyl)succinyl-CoA | cytosol | 4.2.1.- | - | -
2-[hydroxy(phenyl)methyl]-succinyl-CoA dehydrogenase | (Hydroxymethylphenyl)succinyl-CoA + NAD+ <=> H+ + NADH + O-Succinylbenzoyl-CoA | cytosol | - | Caulobacter_AP07_pacbio_PROKKA_00660 | -
Benzoylsuccinyl-CoA thiolase | CoA + 4 H+ + O-Succinylbenzoyl-CoA <=> Benzoyl-CoA + Succinyl-CoA | cytosol | - | - | -
Succinyl:benzoate CoA transferase | Benzoate + 4 H+ + Succinyl-CoA <=> Benzoyl-CoA + Succinate | cytosol | - | - | -
4-hydroxybenzaldehyde dehydrogenase | 4-Hydroxybenzaldehyde + H2O + NAD+ <=> 4-Hydroxybenzoate + 2 H+ + NADH | cytosol | 1.2.1.28, 1.2.1.64 | Caulobacter_AP07_pacbio_PROKKA_05134 | -

Genes: Caulobacter_AP07_pacbio_PROKKA_04082, Caulobacter_AP07_pacbio_PROKKA_00660, Caulobacter_AP07_pacbio_PROKKA_05134